One subsystem of Reduced_model_CF_ZeLa_P8_Bio147 (LewisLabUCSD/iCHO3K), a genome-scale metabolic model of an organism or community that the file does not name: 18 reactions and 32 genes.

reaction | equation | compartment | EC | gene rule | PMID
3,4-Dihydroxyphenylethyleneglycol:NAD+ oxidoreductase | H+ + NADH + 3,4-dihydroxymandelaldehyde ⇌ NAD+ + 3,4-dihydroxyphenylethyleneglycol | cytosol | 1.1.1.1 | LOC100760081 or LOC100767633 or Adh5 or LOC100759594 or LOC100767061 or Adh7 | -
3,4-Dihydroxymandelaldehyde:NADP+ oxidoreductase | h2o + NADP+ + 3,4-dihydroxymandelaldehyde ⇌ 2 H+ + NADPH + 3,4-dihydroxymandelate | cytosol | 1.2.1.5 | Aldh3b2 or LOC100755596 or LOC100756470 or LOC100757371 | -
3-Hydroxy-L-tyrosine carboxy-lyase | H+ + 3,4-dihydroxy-l-phenylalanine; L-Dopa → co2 + dopaminium(1+) | cytosol | 4.1.1.28 | Ddc | -
dopamine beta-monooxygenase | H+ + o2 + dopaminium(1+) + l-ascorbate → h2o + norepinephrine + dehydroascorbate | cytosol | 1.14.17.1 | Moxd1 or Dbh | -
S-Adenosyl-L-methionine:catechol O-methyltransferase | s-adenosyl-l-methionine + norepinephrine → H+ + s-adenosyl-l-homocysteine + l-normetanephrine | cytosol | 2.1.1.6 | Comt or Comtd1 | -
monoamine oxidase (L-Normetanephrine) | h2o + o2 + l-normetanephrine → ammonium + hydrogen peroxide + 3-methoxy-4-hydroxyphenylglycolaldehyde | cytosol | 1.4.3.4 | LOC100760815 or Maob | -
3-Methoxy-4-hydroxyphenylglycolaldehyde:NAD+ oxidoreductase | h2o + NAD+ + 3-methoxy-4-hydroxyphenylglycolaldehyde → 2 H+ + NADH + 3-methoxy-4-hydroxymandelate | cytosol | 1.2.1.5 | Aldh1a3 or Aldh3b2 or LOC100756470 or LOC100757371 or LOC100755596 | -
RE3095 | hydrogen peroxide + dopaminium(1+) ⇌ 2 h2o + dopamine o-quinone | cytosol | - | Tpo or Prdx6 | -
RE2296 | reduced glutathione + dopamine o-quinone ⇌ 5-s-glutathionyl-dopamine | cytosol | - | LOC100750644 | -
Dopamine 4-O-Glucuronidation | udp-d-glucuronate + dopaminium(1+) → H+ + udp c9h11n2o12p2 + dopamine-4-o-glucuronide | cytosol | - | (Chpf and Chsy1) or Chsy3 or Csgalnact2 or Csgalnact1 | -
Dopamine 3-O-Glucuronidation | udp-d-glucuronate + dopaminium(1+) → H+ + udp c9h11n2o12p2 + dopamine-3-o-glucuronide | cytosol | - | (Chsy1 and Chpf) or (Chsy3 and Chpf) or Csgalnact1 or Csgalnact2 | -
formaldehyde dehydrogenase | NAD+ + reduced glutathione + formaldehyde ⇌ H+ + NADH + s-formylglutathione | cytosol | 1.1.1.284, 1.2.1.1 | Adh5 | -
Gamma-Glutamyltransferase | h2o + 5-s-glutathionyl-l-dopa ⇌ l-glutamate(1-) + 5-s-cysteinylglycine dopa | extracellular space | - | Ggt5 | -
RE1916 | reduced glutathione + l-dopaquinone ⇌ 5-s-glutathionyl-l-dopa | cytosol | - | LOC100750644 | -
5, 6-Dihydroxyindole:Oxygen Oxidoreductase | o2 + 2 5,6-Dihydroxyindole → 2 h2o + 2 indole-5,6-quinone | cytosol | - | LOC100752294 | -
L-Tyrosine:Oxygen Oxidoreductase (Deaminating) | h2o + o2 + l-tyrosine → ammonium + hydrogen peroxide + 3-(4-hydroxyphenyl)pyruvate | cytosol | 1.4.3.2 | Il4i1 | -
tyrosine transaminase | 2-oxoglutarate + l-tyrosine ⇌ l-glutamate(1-) + 3-(4-hydroxyphenyl)pyruvate | cytosol | 2.6.1.1, 2.6.1.5, 2.6.1.57 | Got1 or Tat | -
tyrosine transaminase, mitochondrial | 2-oxoglutarate + l-tyrosine ⇌ l-glutamate(1-) + 3-(4-hydroxyphenyl)pyruvate | mitochondrion | - | Tat or Got2 | -

Genes: LOC100760081, LOC100767633, Adh5, LOC100759594, LOC100767061, Adh7, Aldh3b2, LOC100755596, LOC100756470, LOC100757371, Ddc, Aldh1a3, Moxd1, Dbh, Ggt5, LOC100760815, Maob, LOC100750644, Tpo, Prdx6, Comt, Comtd1, LOC100752294, Il4i1, Got1, Tat, Got2, Chpf, Chsy1, Chsy3, Csgalnact2, Csgalnact1

Subsystem: TYROSINE METABOLISM